Pathway: Streptomycin biosynthesis - Altererythrobacter sp. BO-6
KEGG pathway alh00521
Organism: Altererythrobacter sp. BO-6 (Prokaryotes > Bacteria > Alphaproteobacteria > Altererythrobacter)
Derived from the reference map by orthology, which does not show that the pathway is active here.
Class: Metabolism > Biosynthesis of other secondary metabolites

Streptomycin is an aminocyclitol-aminoglycoside antibiotic produced by Streptomyces griseus. Streptomycin consists of aminocyclitol (streptidine), 6-deoxyhexose (streptose), and N-methyl-L-glucosamine moieties, which are formed by independent biosynthetic pathways. All of the moieties are derived from D-glucose. The streptidine moiety is synthesized via myo-inositol, which is then oxidized at C-1 and transaminated to give scyllo-inosamine. After phosphorylation, the compound is transamidinated by arginine. The same procedure is repeated at the C-3 position. The streptose moiety is made from D-glucose via a dTDP-glucose pathway. The exact biosynthetic route for the N-methyl-L-glucosamine moiety is unknown, though the biosynthetic gene cluster have been proposed.

## Reactions
* D-Glucose 1-phosphate <=> D-Glucose 6-phosphate (R08639, EC 5.4.2.2). Catalysed by phosphoglucomutase: G6N82_02515.
* 1D-myo-Inositol 3-phosphate => myo-Inositol. 1D-myo-Inositol 3-phosphate + H2O <=> myo-Inositol + Orthophosphate (R01187, EC 3.1.3.25). Catalysed by myo-inositol-1(or 4)-monophosphatase: G6N82_09200, G6N82_01970.
* D-Glucose => D-Glucose 6-phosphate. ATP + D-Glucose <=> ADP + D-Glucose 6-phosphate (R00299, EC 2.7.1.2). Catalysed by glucokinase: glk (G6N82_11330).
